Primary bile acid biosynthesis in Staphylococcus aureus subsp. aureus HO 5096 0412
Subsystem of Path2Models BMID000000142449, a genome-scale metabolic model of Staphylococcus aureus subsp. aureus HO 5096 0412. It holds 2 reactions and 1 gene.
The model assigns no subsystems; reactions are grouped by the KEGG pathway of their KEGG reaction, so a group may be only a fragment of its pathway. Arrows are two-way because the pipeline did not curate directions.

1. Glycocholate amidohydrolase, EC 3.5.1.24
   glycocholate + H2O <=> glycine + cholate  (intracellular)
   Genes: SAEMRSA15_02340

2. Taurocholate amidohydrolase, EC 3.5.1.24
   H2O + Taurocholate <=> taurine + cholate  (intracellular)
   Genes: SAEMRSA15_02340